One subsystem of SRR9220674.asm1 (Gibbons-Lab/2021_microbiome_course_data), a genome-scale metabolic model of an organism or community that the file does not name: 13 reactions and 12 genes.
The model file names no subsystems; reactions are grouped by the subsystem or pathway that their identifiers have in BiGG, VMH, KEGG or MetaCyc, so a group may be only a fragment of its pathway.

1. Alkaline phosphatase  Dihydroneopterin, EC 3.1.3.1
   2-Amino-4-hydroxy-6-(erythro-1,2,3-trihydroxypropyl)dihydropteridine triphosphate + 3 H2O => Dihydroneopterin + 2 H+ + 3 Phosphate  (cytosol)
   Genes: k141_45_74

2. Folate reductase, EC 1.5.1.3
   Folate + NADPH + H+ => 7,8-Dihydrofolate + NADP+  (cytosol)
   Genes: k141_13_4

3. Formate-tetrahydrofolate ligase, EC 6.3.4.3
   ATP + Formate + 5,6,7,8-Tetrahydrofolate => 10-Formyltetrahydrofolate + ADP + Phosphate  (cytosol)
   Genes: k141_3_61 or k141_3_72

4. Methenyltetrahydrofolate cyclohydrolase, EC 1.5.1.15, 3.5.4.9
   H2O + 5,10-Methenyltetrahydrofolate <=> 10-Formyltetrahydrofolate + H+  (cytosol)
   Genes: k141_3_61 or k141_3_72

5. Glycolaldehyde dehydrogenase, EC 1.2.1.21
   Glycolaldehyde + H2O + NAD+ => Glycolate + 2 H+ + NADH  (cytosol)
   Genes: k141_32_52

6. 2-amino-4-hydroxy-6-hydroxymethyldihydropteridine diphosphokinase
   2 Amino 4 hydroxy 6 hydroxymethyl 7 8 dihydropteridine + ATP => 2 Amino 4 hydroxy 6 hydroxymethyl 7 8 dihydropteridine diphosphate + AMP + H+  (cytosol)
   Genes: k141_45_39 or k141_56_20

7. Dihydropteroate synthase, EC 2.5.1.15
   2 Amino 4 hydroxy 6 hydroxymethyl 7 8 dihydropteridine diphosphate + 4-Aminobenzoate => Dihydropteroate + Diphosphate  (cytosol)
   Genes: k141_56_20

8. Methylenetetrahydrofolate dehydrogenase (NADP), EC 1.5.1.5
   5,10-Methylenetetrahydrofolate + NADP+ <=> 5,10-Methenyltetrahydrofolate + NADPH  (cytosol)
   Genes: k141_3_61 or k141_3_72

9. Methenyltetrahydrofolate cyclohydrolase, EC 1.5.1.15, 3.5.4.9
   H2O + 5,10-Methenyltetrahydrofolate => 10-Formyltetrahydrofolate + H+  (cytosol)
   Genes: k141_3_72

10. Tetrahydrofolate aminomethyltransferase, EC 2.1.2.10
   H2O + 5,10-Methenyltetrahydrofolate => 5-Formyltetrahydrofolate + H+  (cytosol)
   Genes: k141_9_17

11. 5 formethyltetrahydrofolate cyclo ligase, EC 6.3.3.2
   5-Formyltetrahydrofolate + ATP => ADP + 5,10-Methenyltetrahydrofolate + Phosphate  (cytosol)
   Genes: k141_53_90

12. Methylenetetrahydrofolate dehydrogenase  NAD, EC 1.5.1.15
   5,10-Methylenetetrahydrofolate + NAD+ => 5,10-Methenyltetrahydrofolate + NADH  (cytosol)
   Genes: k141_25_26 or k141_3_72

13. 5 10 methylenetetrahydrofolatereductase  NADPH, EC 1.5.1.20
   2 H+ + 5,10-Methylenetetrahydrofolate + NADPH => 5-Methyltetrahydrofolate + NADP+  (cytosol)
   Genes: k141_14_13 or k141_14_15

Genes: k141_45_74, k141_56_20, k141_13_4, k141_53_90, k141_3_61, k141_3_72, k141_32_52, k141_45_39, k141_25_26, k141_14_13, k141_14_15, k141_9_17

Subsystem: Folate Metabolism